AGORA 1.03 Prevotella timonensis 4401737 = DSM 22865 = JCM 15640, a genome-scale metabolic model of Prevotella timonensis 4401737 = DSM 22865 = JCM 15640: subsystems with one or two reactions

1. 4 hydroxybenzoate carboxy lyase phenol forming
   4-hydroxybenzoate + proton ⇌ carbon dioxide + Phenol  (cytosol)
   Genes: g.207241.CDS.538
2. 4-Nitrophenyl phosphate phosphohydrolase
   4-nitrophenyl phosphate(2-) + Water → proton + hydrogenphosphate + 4-Hydroxynitrobenzene, p-Nitrophenol  (cytosol)
   Genes: g.207241.CDS.2025 or g.207241.CDS.932 or g.207241.CDS.987
Subsystem: Aminobenzoate degradation

1. Aminobutyraldehyde Dehydrogenase, EC 1.2.1.-, 1.2.1.19, 1.2.1.3
   4-Aminobutanal + Water + Nicotinamide adenine dinucleotide → 4-Aminobutanoate + 2 proton + Nicotinamide adenine dinucleotide - reduced  (cytosol)
   Genes: g.207241.CDS.653
Subsystem: beta-Alanine metabolism

1. Alanyl Aminopeptidase (Cys-Gly), EC 3.4.11.1, 3.4.11.2, 3.4.11.23
   L-cysteinylglycine + Water → L-cysteine + Glycine  (cytosol)
   Genes: g.207241.CDS.1944 or (g.207241.CDS.25 or g.207241.CDS.2363)
2. glutathione disulfide reductase
   2 Reduced glutathione + Nicotinamide adenine dinucleotide phosphate ⇌ Oxidized glutathione + proton + Nicotinamide adenine dinucleotide phosphate - reduced  (cytosol)
   Genes: unknown gene
Subsystem: Glutathione metabolism

1. Dimethylallyltranstransferase, EC 2.5.1.1
   Dimethylallyl diphosphate + Isopentenyl diphosphate → Geranyl diphosphate + Diphosphate  (cytosol)
   Genes: unknown genes and (g.207241.CDS.2134 or g.207241.CDS.2114)
2. Geranyltranstransferase, EC 2.5.1.10
   Geranyl diphosphate + Isopentenyl diphosphate → Farnesyl diphosphate + Diphosphate  (cytosol)
   Genes: unknown genes and (g.207241.CDS.2134 or g.207241.CDS.2114) and unknown gene
Subsystem: Cholesterol metabolism

1. Glucose-1-Phosphate Thymidylyltransferase, EC 2.7.7.24
   dTTP + D-Glucose 1-phosphate + proton → dTDP-glucose(2-) + Diphosphate  (cytosol)
   Genes: g.207241.CDS.1450
2. DTDPglucose 4, 6-Dehydratase, EC 4.2.1.46
   dTDP-glucose(2-) → dTDP-4-dehydro-6-deoxy-alpha-D-glucose(2-) + Water  (cytosol)
   Genes: g.207241.CDS.1285 or g.207241.CDS.2449
Subsystem: Nucleotide sugar metabolism

1. galactarate dehydratase, EC 4.2.1.42
   D-Galactarate → 5-Dehydro-4-deoxy-D-glucarate + Water  (cytosol)
   Genes: g.207241.CDS.2449 or g.207241.CDS.1285
Subsystem: Ascorbate and aldarate metabolism

1. Glutamyl-tRNA synthetase, EC 6.1.1, 6.1.1.17, 6.1.1.24
   ATP + L-glutamate(1-) + tRNA (Glu) → AMP + L-Glutamyl-tRNA(Glu) + Diphosphate  (cytosol)
   Genes: g.207241.CDS.1108
Subsystem: tRNA Charging

1. GTP Cyclohydrolase I, EC 3.5.4.16
   GTP + Water → 7,8-dihydroneopterin 3-triphosphate(4-) + Formate + proton  (cytosol)
   Genes: g.207241.CDS.109
Subsystem: Tetrahydrobiopterin metabolism

1. Carboxylic Acid Dissociation
   carbon dioxide + Water ⇌ proton + Bicarbonate  (cytosol)
   Genes: g.207241.CDS.10
2. Inorganic Triphosphatase, EC 3.6.1.25
   Water + triphosphate(5-) → proton + hydrogenphosphate + Diphosphate  (cytosol)
Subsystem: Miscellaneous

1. Mevalonate Kinase (ATP) Cytosol
   ATP + (R)-mevalonate → (R)-5-phosphonatomevalonate(3-) + ADP + proton  (cytosol)
   Genes: g.207241.CDS.1290
Subsystem: Squalene and cholesterol synthesis

1. Sialidase, Cytosol (Neu2)
   GT1b + Water → N-acetylneuraminate + GD1b  (cytosol)
   Genes: g.207241.CDS.2361 or g.207241.CDS.2193
Subsystem: O-Glycan degradation

1. Phosphoglycolate Phosphatase, EC 3.1.3.18
   2-phosphonatoglycolate(3-) + Water → glycolate + hydrogenphosphate  (cytosol)
   Genes: g.207241.CDS.1651 or g.207241.CDS.1453
Subsystem: Glyoxylate and dicarboxylate metabolism

1. Inorganic Diphosphatase, EC 3.6.1.1
   Water + Diphosphate → proton + 2 hydrogenphosphate  (cytosol)
Subsystem: Oxidative phosphorylation

1. protoporphyrin hydrolase
   3 O2 + 2 Protoporphyrinogen IX → 6 Water + 2 Protoporphyrin  (cytosol)
   Genes: g.207241.CDS.670
2. Uroporphyrinogen-Iii Synthase, EC 4.2.1.75
   Hydroxymethylbilane → Water + Uroporphyrinogen III  (cytosol)
   Genes: g.207241.CDS.209
Subsystem: Heme synthesis

1. phosphoribosylanthranilate isomerase, EC 5.3.1.24
   N-(5-Phospho-D-ribosyl)anthranilate ⇌ 1-(2-Carboxyphenylamino)-1-deoxy-D-ribulose 5-phosphate  (cytosol)
   Genes: g.207241.CDS.885
Subsystem: Tryptophan metabolism

1. NADPH protein-disulfide oxidoreductase
   Nicotinamide adenine dinucleotide phosphate + Protein dithiol ⇌ proton + Nicotinamide adenine dinucleotide phosphate - reduced + Protein disulfide  (cytosol)
   Genes: g.207241.CDS.1078
2. Peptide-methionine thioredoxin-disulfide S-oxidoreductase
   Water + Peptide-L-methionine + Oxidized thioredoxin ⇌ Peptide-L-methionine (R)-S-oxide + Reduced thioredoxin  (cytosol)
   Genes: g.207241.CDS.2721
Subsystem: Others

1. RE1944, EC 2.7.7.63, 6.3.1.20
   ATP + Lipoate ⇌ lipoyl-AMP(1-) + Diphosphate  (cytosol)
   Genes: g.207241.CDS.321
Subsystem: Lipoate metabolism

1. sucrose hydrolyzing enzyme, EC 2.4.1.10, 2.4.1.4, 2.4.1.9
   Water + Sucrose → D-Fructose + D-glucose  (cytosol)
   Genes: g.207241.CDS.2478 or g.207241.CDS.1687 or g.207241.CDS.2336
Subsystem: Plant polysaccharide degradation

1. hydrogen peroxide reductase (thioredoxin), EC 1.11.1.15, 1.11.1.16
   Hydrogen peroxide + Reduced thioredoxin → 2 Water + Oxidized thioredoxin  (cytosol)
   Genes: g.207241.CDS.761
Subsystem: ROS detoxification

1. Thioredoxin reductase (EC 1.8.1.9)
   proton + Nicotinamide adenine dinucleotide phosphate - reduced + Oxidized thioredoxin ⇌ Nicotinamide adenine dinucleotide phosphate + Reduced thioredoxin  (cytosol)
   Genes: g.207241.CDS.67
Subsystem: Sulfur metabolism